Exchange and demand reactions in Companilactobacillus crustorum
Subsystem of Lactobacillus crustorum strain LMG 23699 (Tjmoutinho/Lactobacillus), a genome-scale metabolic model of Companilactobacillus crustorum. It holds 101 reactions.

Boundary reactions, extracellular, both ways: H+; L-methionine R-oxide; Pb; L-alanylglycine; ala-L-Thr-L; ala-L-glu-L; Salicin; Cd2+; GLUM; D-Fructose; Glycerol-3-phosphate; H2O; L-Glutamate; Na+; Cu2+; D-Mannitol; Cys-Gly; GLCN; NH3; L-Arginine; Ornithine; hexanesulfonate; Maltose; Glycerol; Gly-Met; Phosphate; L-Methionine; Zn2+; ala-L-asp-L; Sucrose; ethanesulfonate; Dulcose; Taurine; Gly-Phe; Xylose; D-Methionine; N-Acetyl-D-glucosamine; Butyro-betaine; Gly-Cys; Ursin; LACT; XAN; Gly-Gln; Allantoin; Sorbitol; Cytosine; Mg; D-Mannose; Thiamin; L-Lactate; Isethionate; butanesulfonate; L-Lysine; BET; Gly-Tyr; fe3; Mn2+; Co2+; ARSENOBETAINE; L-Methionine S-oxide; Hg2+; Ala-Leu; L-Cysteate; gly-asp-L; D-Glucose; MOPS; TRHL; D-Ribose; HYXN; crotonobetaine; Sulfoacetate; gly-pro-L; Gly-Leu; O2; gly-glu-L; methanesulfonate; Ala-Gln; Uracil; met-L-ala-L; gly-asn-L; K+; Ala-His; CELB; CO2; Cl-; Spermidine; L-Tryptophan; ocdca; Sulfate; L-Valine; Heme; dGTP; Ca2+; Menaquinone 7; Folate; GTP; CoA; Riboflavin; NADP; L-Isoleucine.

Boundary reactions, cytosol, both ways: Biomass.